Sphingolipid metabolism in Saccharomyces cerevisiae S288C
Subsystem of The Consensus Genome-Scale Metabolic Model of Yeast (hongzhonglu/digital_cell_course), a genome-scale metabolic model of Saccharomyces cerevisiae S288C. It holds 4 reactions and 4 genes.

reaction | equation | compartment | EC | gene rule | PMID
sphingoid base-phosphate phosphatase (phytosphingosine 1-phosphate) | H2O + phytosphingosine 1-phosphate -> phosphate + phytosphingosine | endoplasmic reticulum | 3.1.3.- | LCB3 or YSR3 | 18296751, 9353337, 9419344
sphingolipid long chain base kinase (phytosphingosine) | ATP + phytosphingosine -> ADP + H+ + phytosphingosine 1-phosphate | endoplasmic reticulum | 2.7.1.91 | LCB5 or LCB4 | 18296751, 9677363
sphingoid base-phosphate phosphatase (sphinganine 1-phosphatase) | H2O + sphinganine 1-phosphate -> phosphate + sphinganine | endoplasmic reticulum | 3.1.3.- | LCB3 or YSR3 | 18296751, 9353337, 9419344
sphingolipid long chain base kinase (sphinganine) | ATP + sphinganine -> ADP + H+ + sphinganine 1-phosphate | endoplasmic reticulum | 2.7.1.91 | LCB5 or LCB4 | 18296751, 9677363